Lactobacillus plantarum strain PC520 (Tjmoutinho/Lactobacillus): Carbon fixation in photosynthetic organisms
Organism: Lactiplantibacillus plantarum
4 reactions and 6 genes.
The model file names no subsystems; reactions are grouped by the subsystem or pathway that their identifiers have in BiGG, VMH, KEGG or MetaCyc, so a group may be only a fragment of its pathway.

- Sedoheptulose 1,7-bisphosphate ⇌ Glycerone-phosphate + D-Erythrose4-phosphate in the cytosol. Sedoheptulose 1,7-bisphosphate D-glyceraldehyde-3-phosphate-lyase (EC 4.1.2.-, 4.1.2.13), encoded by 1590_._289_._peg_._2462.
- D-fructose-6-phosphate + Glyceraldehyde3-phosphate ⇌ D-Xylulose5-phosphate + D-Erythrose4-phosphate in the cytosol. D-Fructose 6-phosphate:D-glyceraldehyde-3-phosphate glycolaldehyde transferase (EC 2.2.1.1), encoded by 1590_._289_._peg_._2619 or 1590_._289_._peg_._405.
- H2O + Sedoheptulose 1,7-bisphosphate → Phosphate + Sedoheptulose7-phosphate in the cytosol. Sedoheptulose 1,7-bisphosphate 1-phosphohydrolase (EC 3.1.3.11, 3.1.3.37), encoded by 1590_._289_._peg_._666.
- Phosphate + D-fructose-6-phosphate → H2O + Acetylphosphate + D-Erythrose4-phosphate in the cytosol. D-fructose-6-phosphate D-erythrose-4-phosphate-lyase (adding phosphate; acetyl-phosphate-forming) (EC 4.1.2.22), encoded by 1590_._289_._peg_._2631 or 1590_._289_._peg_._590.